Phenylpropanoid biosynthesis in an organism or community that the file does not name
Subsystem of Cyanothece_SEED_model (itsamit/Synechococcus-PCC11901), a genome-scale metabolic model of an organism or community that the file does not name. It holds 4 reactions and 2 genes.
The model file names no subsystems; reactions are grouped by the subsystem or pathway that their identifiers have in BiGG, VMH, KEGG or MetaCyc, so a group may be only a fragment of its pathway.

- H2O + NAD + Sinapaldehyde <-> NADH + 2 H+ + Sinapate in the cytosol_0. sinapoyl aldehyde:NAD oxidoreductase (EC 1.2.1.68), encoded by fig_unknown.
- H2O + NADP + Sinapaldehyde <-> NADPH + 2 H+ + Sinapate in the cytosol_0. sinapoyl aldehyde:NADP oxidoreductase (EC 1.2.1.68), encoded by fig|6666666.590271.peg.2031.
- H2O + NAD + Ferulaldehyde <-> NADH + 2 H+ + Ferulate in the cytosol_0. Coniferyl aldehyde:NAD oxidoreductase (EC 1.2.1.68), encoded by fig|6666666.590271.peg.2031.
- H2O + NADP + Ferulaldehyde <-> NADPH + 2 H+ + Ferulate in the cytosol_0. Coniferyl aldehyde:NADP oxidoreductase (EC 1.2.1.68), encoded by fig|6666666.590271.peg.2031.